One subsystem of SRR9205560.asm1 (Gibbons-Lab/2021_microbiome_course_data), a genome-scale metabolic model of an organism or community that the file does not name: 8 reactions and 7 genes.
The model file names no subsystems; reactions are grouped by the subsystem or pathway that their identifiers have in BiGG, VMH, KEGG or MetaCyc, so a group may be only a fragment of its pathway.

- H+ + Pyruvate + Thiamine diphosphate => CO2 + Hydroxy ethyl Thiamin diphosphate in the cytosol. Acetolactate synthase (EC 2.2.1.6), encoded by k141_13_32.
- FADH2 + Menaquinone 7 => FAD + Menaquinol 7 in the cytosol. FADH2 dehydrogenase (menaquinone 7 as acceptor), encoded by k141_10_8.
- Isocitrate + NADP+ <=> H+ + NADPH + Oxalosuccinate in the cytosol. Isocitrate:NADP+ oxidoreductase (decarboxylating), encoded by k141_61_40.
- H+ + Oxalosuccinate => 2-Oxoglutarate + CO2 in the cytosol. Oxalosuccinate carboxy-lyase (2-oxoglutarate-forming), encoded by k141_61_40.
- ATP + Sedoheptulose 7-phosphate => ADP + Sedoheptulose 1,7-bisphosphate + H+ in the cytosol. Phosphofructokinase (s7p), encoded by k141_80_128.
- H2O + Menaquinone 7 + Pyruvate => Acetate + CO2 + Menaquinol 7 in the cytosol. Pyruvate:menaquinone oxidoreductase, encoded by k141_15_13.
- Acetate + ATP + CoA => Acetyl-CoA + AMP + Diphosphate in the cytosol. Acetyl-CoA synthetase, encoded by k141_9_88.
- FAD + 2 H+ + Menaquinone 7 + Succinate => FADH2 + Fumarate + Menaquinol 7 in the cytosol. Succinate dehydrogenase dehydrogenase (menaquinone 8 as acceptor), encoded by k141_52_123.

Subsystem: Energy Production and Conversion